One subsystem of AGORA2 Clostridioides difficile 6503, a genome-scale metabolic model of Clostridioides difficile 6503, version 2.01: 175 reactions and 52 genes (part 2 of 2).

- H2O + Phosphatidylglycerophosphate (12-methyltridecanoyl, iso-C14) => Phosphatidylglycerol (12-methyltridecanoyl, iso-C14) + phosphate in the cytosol. isotetradecanoyl-Phosphatidylglycerophosphate phosphohydrolase (EC 3.1.3.27), encoded by CDF6503_RS0106170.
- Glycerol 3-phosphate + H+ + fa3coa,Iso-C15:0 CoA Isopentadecanoyl-CoA => 1-isopentadecanoyl-sn-glycerol 3-phosphate (13-methyl-tetradecanoyl, iso-C15) + CoA in the cytosol. isopentadecanoyl-glycerol-3-phosphate O-acyltransferase (EC 2.3.1.15), encoded by plsY [WP_003426957.1] or (CDF6503_RS0105080 and CDF6503_RS0112495).
- 1-isopentadecanoyl-sn-glycerol 3-phosphate (13-methyl-tetradecanoyl, iso-C15) + fa3coa,Iso-C15:0 CoA Isopentadecanoyl-CoA => CoA + H+ + 1,2-diisopentadecanoyl-sn-glycerol 3-phosphate (13-methyl-tetradecanoyl, iso-C15) in the cytosol. isopentadecanoyl-1-acylglycerol-3-phosphate O-acyltransferase (EC 2.3.1.51), encoded by WP_038811084.1 or CDF6503_RS0115560 or CDF6503_RS0109935 or KNZ77_RS08985 [WP_003439452.1].
- CTP + H+ + 1,2-diisopentadecanoyl-sn-glycerol 3-phosphate (13-methyl-tetradecanoyl, iso-C15) => CDP-1,2-diisopentadecanoylglycerol (13-methyl-tetradecanoyl, iso-C15) + Diphosphate in the cytosol. isopentadecanoyl-phosphatidate cytidylyltransferase (EC 2.7.7.41), encoded by CDF6503_RS0111820 or WP_003430600.1.
- CDP-1,2-diisopentadecanoylglycerol (13-methyl-tetradecanoyl, iso-C15) + Glycerol 3-phosphate => CMP + H+ + Phosphatidylglycerophosphate (13-methyltetradecanoyl, iso-C15) in the cytosol. isopentadecanoyl-CDPdiacylglycerolsn-glycerol-3-phosphate 3-phosphatidyltransferase (EC 2.7.8.5), encoded by WP_021387802.1 or CDF6503_RS0105870.
- H2O + Phosphatidylglycerophosphate (13-methyltetradecanoyl, iso-C15) => Phosphatidylglycerol (13-methyltetradecanoyl, iso-C15) + phosphate in the cytosol. isopentadecanoyl-Phosphatidylglycerophosphate phosphohydrolase (EC 3.1.3.27), encoded by CDF6503_RS0106170.
- Glycerol 3-phosphate + H+ + fa6coa,Iso-C16:0 CoA Isohexadecanoyl-CoA => 1-isohexadecanoyl-sn-glycerol 3-phosphate (14-methyl-pentadecanoyl, iso-C16) + CoA in the cytosol. isohexadecanoyl-glycerol-3-phosphate O-acyltransferase (EC 2.3.1.15), encoded by plsY [WP_003426957.1] or (CDF6503_RS0112495 and CDF6503_RS0105080).
- 1-isohexadecanoyl-sn-glycerol 3-phosphate (14-methyl-pentadecanoyl, iso-C16) + fa6coa,Iso-C16:0 CoA Isohexadecanoyl-CoA => CoA + H+ + 1,2-diisohexadecanoyl-sn-glycerol 3-phosphate (14-methyl-pentadecanoyl, iso-C16) in the cytosol. isohexadecanoyl-1-acylglycerol-3-phosphate O-acyltransferase (EC 2.3.1.51), encoded by CDF6503_RS0115560 or WP_038811084.1 or KNZ77_RS08985 [WP_003439452.1] or CDF6503_RS0109935.
- CTP + H+ + 1,2-diisohexadecanoyl-sn-glycerol 3-phosphate (14-methyl-pentadecanoyl, iso-C16) => CDP-1,2-diisohexadecanoylglycerol (14-methyl-pentadecanoyl, iso-C16) + Diphosphate in the cytosol. isohexadecanoyl-phosphatidate cytidylyltransferase (EC 2.7.7.41), encoded by WP_003430600.1 or CDF6503_RS0111820.
- CDP-1,2-diisohexadecanoylglycerol (14-methyl-pentadecanoyl, iso-C16) + Glycerol 3-phosphate => CMP + H+ + Phosphatidylglycerophosphate (14-methylpentadecanoyl, iso-C16) in the cytosol. isohexadecanoyl-CDPdiacylglycerolsn-glycerol-3-phosphate 3-phosphatidyltransferase (EC 2.7.8.5), encoded by CDF6503_RS0105870 or WP_021387802.1.
- H2O + Phosphatidylglycerophosphate (14-methylpentadecanoyl, iso-C16) => Phosphatidylglycerol (14-methylpentadecanoyl, iso-C16) + phosphate in the cytosol. isohexadecanoyl-Phosphatidylglycerophosphate phosphohydrolase (EC 3.1.3.27), encoded by CDF6503_RS0106170.
- Glycerol 3-phosphate + fa11coa, Iso-C17:0 CoA Isoheptadecanoyl-CoA => 1-isoheptadecanoyl-sn-glycerol 3-phosphate (15-methyl-hexadecanoyl, iso-C17) + CoA in the cytosol. isoheptadecanoyl-glycerol-3-phosphate O-acyltransferase (EC 2.3.1.15), encoded by plsY [WP_003426957.1] or (CDF6503_RS0112495 and CDF6503_RS0105080).
- 1-isoheptadecanoyl-sn-glycerol 3-phosphate (15-methyl-hexadecanoyl, iso-C17) + fa11coa, Iso-C17:0 CoA Isoheptadecanoyl-CoA => CoA + 1,2-diisoheptadecanoyl-sn-glycerol 3-phosphate (15-methyl-hexadecanoyl, iso-C17) in the cytosol. isoheptadecanoyl-1-acylglycerol-3-phosphate O-acyltransferase (EC 2.3.1.51), encoded by KNZ77_RS08985 [WP_003439452.1] or CDF6503_RS0109935 or CDF6503_RS0115560 or WP_038811084.1.
- CTP + H+ + 1,2-diisoheptadecanoyl-sn-glycerol 3-phosphate (15-methyl-hexadecanoyl, iso-C17) => CDP-1,2-diisoheptadecanoylglycerol (15-methyl-hexadecanoyl, iso-C17) + Diphosphate in the cytosol. isoheptadecanoyl-phosphatidate cytidylyltransferase (EC 2.7.7.41), encoded by CDF6503_RS0111820 or WP_003430600.1.
- CDP-1,2-diisoheptadecanoylglycerol (15-methyl-hexadecanoyl, iso-C17) + Glycerol 3-phosphate => CMP + H+ + Phosphatidylglycerophosphate (15-methyl-hexadecanoyl, iso-C17) in the cytosol. isoheptadecanoyl-CDPdiacylglycerolsn-glycerol-3-phosphate 3-phosphatidyltransferase (EC 2.7.8.5), encoded by WP_021387802.1 or CDF6503_RS0105870.
- H2O + Phosphatidylglycerophosphate (15-methyl-hexadecanoyl, iso-C17) => Phosphatidylglycerol (15-methyl-hexadecanoyl, iso-C17) + phosphate in the cytosol. isoheptadecanoyl-Phosphatidylglycerophosphate phosphohydrolase (EC 3.1.3.27), encoded by CDF6503_RS0106170.
- CDP-1,2-diisoheptadecanoylglycerol (15-methyl-hexadecanoyl, iso-C17) + L-serine => CMP + H+ + Phosphatidylserine (15-methyl-hexadecanoyl, iso-C17) in the cytosol. isoheptadecanoyl-CDPdiacylglycerol-serine O-phosphatidyltransferase (EC 2.7.8.8), no gene assigned.
- H+ + Phosphatidylserine (15-methyl-hexadecanoyl, iso-C17) => CO2 + Phosphatidylethanolamine (15-methyl-hexadecanoyl, iso-C17) in the cytosol. isoheptadecanoyl-phosphatidylserine decarboxylase (EC 4.1.1.65), no gene assigned.
- CTP + Glycerol 3-phosphate + H+ => CDPglycerol + Diphosphate in the cytosol. glycerol-3-phosphate cytidylyltransferase (EC 2.7.7.39), no gene assigned.
- Glycerol 3-phosphate + NAD+ <=> Dihydroxyacetone phosphate + H+ + NADH in the cytosol. Glycerol-3-Phosphate Dehydrogenase (NAD) (EC 1.1.1.94), encoded by CDF6503_RS0112500 or CDF6503_RS0112500.
- Dihydroxyacetone phosphate + H2O => glycerone + phosphate in the cytosol. Alkaline Phosphatase (EC 3.1.3.1), encoded by WP_003430759.1.
- Acyl coenzyme A + Dihydroxyacetone phosphate <=> 1-acylglycerone 3-phosphate(2-) + CoA + H+ in the cytosol. Acyl-CoA:glycerone-phosphate O-acyltransferase, encoded by CDF6503_RS0115600 or WP_038811837.1.
- Glycerol 3-phosphate + NADP+ => Dihydroxyacetone phosphate + H+ + NADPH in the cytosol. glycerol-3-phosphate dehydrogenase (NADP) (EC 1.1.1.94), encoded by CDF6503_RS0112500 or CDF6503_RS0112500.
- Glycerol 3-phosphate + Ubiquinone-8 => Dihydroxyacetone phosphate + Ubiquinol-8 in the cytosol. glycerol-3-phosphate dehydrogenase (ubiquinone-8) (EC 1.1.99.5), encoded by WP_077705545.1.
- FAD + Glycerol 3-phosphate => Dihydroxyacetone phosphate + FADH2 in the cytosol. glycerol 3 phosphate dehydrogenase FAD irreversible, encoded by WP_077705545.1.
- Glycerophosphodiester + H2O <=> Glycerol 3-phosphate + H+ + alcohol in the cytosol. Glycerophosphodiester glycerophosphohydrolase, encoded by WP_038809885.1 or WP_038811628.1.
- 1,2-Dianteisopentadecanoyl-sn-glycerol + UDPglucose <=> H+ + Monoglucosyl-1,2 dianteisopentadecanoylglycerol + UDP in the cytosol. anteisopentadecanoyl-UDP-glucosyltransferase (monoglucosyl), encoded by CDF6503_RS0117840.
- Monoglucosyl-1,2 dianteisopentadecanoylglycerol + UDPglucose <=> Diglucosyl-1,2 dianteisopentadecanoylglycerol + H+ + UDP in the cytosol. anteisopentadecanoyl-UDP-glucosyltransferase (diglucosyl), encoded by CDF6503_RS0117840.
- 1,2-Diacyl-sn-glycerol (didodecanoyl, n-C12:0) + ATP => ADP + H+ + 1,2-didodecanoyl-sn-glycerol 3-phosphate in the cytosol. diacylglycerol kinase (n-C12:0) (EC 2.7.1.107), encoded by KNZ77_RS11990 [WP_003416641.1] or CDF6503_RS0102020.
- 1,2-Diacyl-sn-glycerol (ditetradecanoyl, n-C14:0) + ATP => ADP + H+ + 1,2-ditetradecanoyl-sn-glycerol 3-phosphate in the cytosol. diacylglycerol kinase (n-C14:0) (EC 2.7.1.107), encoded by KNZ77_RS11990 [WP_003416641.1] or CDF6503_RS0102020.
- 1,2-Diacyl-sn-glycerol (ditetradec-7-enoyl, n-C14:1) + ATP => ADP + H+ + 1,2-ditetradec-7-enoyl-sn-glycerol 3-phosphate in the cytosol. diacylglycerol kinase (n-C14:1) (EC 2.7.1.107), encoded by CDF6503_RS0102020 or KNZ77_RS11990 [WP_003416641.1].
- 1,2-Diacyl-sn-glycerol (dihexadecanoyl, n-C16:0) + ATP => ADP + H+ + 1,2-dihexadecanoyl-sn-glycerol 3-phosphate in the cytosol. diacylglycerol kinase (n-C16:0) (EC 2.7.1.107), encoded by KNZ77_RS11990 [WP_003416641.1] or CDF6503_RS0102020.
- 1,2-Diacyl-sn-glycerol (dihexadec-9-enoyl, n-C16:1) + ATP => ADP + H+ + 1,2-dihexadec-9-enoyl-sn-glycerol 3-phosphate in the cytosol. diacylglycerol kinase (n-C16:1) (EC 2.7.1.107), encoded by KNZ77_RS11990 [WP_003416641.1] or CDF6503_RS0102020.
- 1,2-Diacyl-sn-glycerol (dioctadecanoyl, n-C18:0) + ATP => ADP + H+ + 1,2-dioctadecanoyl-sn-glycerol 3-phosphate in the cytosol. diacylglycerol kinase (n-C18:0) (EC 2.7.1.107), encoded by KNZ77_RS11990 [WP_003416641.1] or CDF6503_RS0102020.
- 1,2-Diacyl-sn-glycerol (dioctadec-11-enoyl, n-C18:1) + ATP => ADP + H+ + 1,2-dioctadec-11-enoyl-sn-glycerol 3-phosphate in the cytosol. diacylglycerol kinase (n-C18:1) (EC 2.7.1.107), encoded by CDF6503_RS0102020 or KNZ77_RS11990 [WP_003416641.1].
- (2-Aminoethyl)phosphonate + CTP + H+ => CMP-2-aminoethylphosphonate + Diphosphate in the cytosol. Ethanolamine-Phosphate Cytidylyltransferase (EC 2.7.7.14), encoded by CDF6503_RS0109450.
- Glycerol 1,2-cyclic phosphate + H2O <=> DL-Glyceryl 1-phosphate in the cytosol. Glycerol 1,2-cyclic phosphate 2-glycerophosphohydrolase, encoded by WP_038809885.1 or WP_038811628.1.
- sn-Glycero-3-phosphocholine + H2O => Choline + Glycerol 3-phosphate + H+ in the cytosol. Glycerophosphodiester Phosphodiesterase (Glycerophosphocholine) (EC 3.1.4.2, 3.1.4.46), encoded by (CDF6503_RS0100840 or CDF6503_RS0114050) or (WP_038811628.1 or WP_038809885.1).
- Choline + NADP+ <=> betaine aldehyde + H+ + NADPH in the cytosol. Choline dehydrogenase (NADP), encoded by CDF6503_RS0109735 or WP_038811860.1 or CDF6503_RS0116670 or CDF6503_RS0107810 or CDF6503_RS0108615 or CDF6503_RS0116295 or WP_038811396.1 or WP_038811975.1.
- 1,2-Dianteisoheptadecanoyl-sn-glycerol + ATP => ADP + H+ + 1,2-dianteisoheptadecanoyl-sn-glycerol 3-phosphate (14-methyl-hexadecanoyl, anteiso-C17) in the cytosol. anteisoheptadecanoyl-Diacylglycerol kinase (EC 2.7.1.107), encoded by KNZ77_RS11990 [WP_003416641.1] or CDF6503_RS0102020.
- 1,2-Dianteisopentadecanoyl-sn-glycerol + ATP => ADP + H+ + 1,2-dianteisopentadecanoyl-sn-glycerol 3-phosphate (12-methyl-tetradecanoyl, anteiso-C15) in the cytosol. anteisopentadecanoyl-Diacylglycerol kinase (EC 2.7.1.107), encoded by KNZ77_RS11990 [WP_003416641.1] or CDF6503_RS0102020.
- 1,2-Diisoheptadecanoyl-sn-glycerol + ATP => ADP + H+ + 1,2-diisoheptadecanoyl-sn-glycerol 3-phosphate (15-methyl-hexadecanoyl, iso-C17) in the cytosol. isoheptadecanoyl-Diacylglycerol kinase (EC 2.7.1.107), encoded by CDF6503_RS0102020 or KNZ77_RS11990 [WP_003416641.1].
- 1,2-Diisohexadecanoyl-sn-glycerol + ATP => ADP + H+ + 1,2-diisohexadecanoyl-sn-glycerol 3-phosphate (14-methyl-pentadecanoyl, iso-C16) in the cytosol. isohexadecanoyl-Diacylglycerol kinase (EC 2.7.1.107), encoded by CDF6503_RS0102020 or KNZ77_RS11990 [WP_003416641.1].
- 1,2-Diisopentadecanoyl-sn-glycerol + ATP => ADP + H+ + 1,2-diisopentadecanoyl-sn-glycerol 3-phosphate (13-methyl-tetradecanoyl, iso-C15) in the cytosol. isopentadecanoyl-Diacylglycerol kinase (EC 2.7.1.107), encoded by CDF6503_RS0102020 or KNZ77_RS11990 [WP_003416641.1].
- 1,2-Diisotetradecanoyl-sn-glycerol + ATP => ADP + H+ + 1,2-diisotetradecanoyl-sn-glycerol 3-phosphate (12-methyl-tridecanoyl, iso-C14) in the cytosol. isotetradecanoyl-Diacylglycerol kinase (EC 2.7.1.107), encoded by KNZ77_RS11990 [WP_003416641.1] or CDF6503_RS0102020.
- 1-Acyl-sn-glycero-3-phosphoethanolamine (n-C12:0) + H2O => laurate + sn-Glycero-3-phosphoethanolamine + H+ in the cytosol. Lysophospholipase L1 (2-acylglycerophosphoethanolamine, n-C12:0) (EC 3.1.1.5), encoded by (CDF6503_RS0109045 or CDF6503_RS0117395 or WP_077716994.1) or CDF6503_RS0110570.
- sn-Glycero-3-phosphoethanolamine + H2O => Ethanolamine + Glycerol 3-phosphate + H+ in the cytosol. Glycerophosphodiester phosphodiesterase (Glycerophosphoethanolamine) (EC 3.1.4.46), encoded by (CDF6503_RS0114050 or CDF6503_RS0100840) or (WP_038809885.1 or WP_038811628.1).
- 1-Acyl-sn-glycero-3-phosphoethanolamine (n-C14:0) + H2O => sn-Glycero-3-phosphoethanolamine + H+ + tetradecanoate (n-C14:0) in the cytosol. Lysophospholipase L1 (2-acylglycerophosphoethanolamine, n-C14:0) (EC 3.1.1.5), encoded by (CDF6503_RS0117395 or WP_077716994.1 or CDF6503_RS0109045) or CDF6503_RS0110570.
- 1-Acyl-sn-glycero-3-phosphoethanolamine (n-C14:1) + H2O => sn-Glycero-3-phosphoethanolamine + H+ + tetradecenoate (n-C14:1) in the cytosol. Lysophospholipase L1 (2-acylglycerophosphoethanolamine, n-C14:1) (EC 3.1.1.5), encoded by (WP_077716994.1 or CDF6503_RS0117395 or CDF6503_RS0109045) or CDF6503_RS0110570.
- 1-Acyl-sn-glycero-3-phosphoethanolamine (n-C16:0) + H2O => sn-Glycero-3-phosphoethanolamine + H+ + Hexadecanoate (n-C16:0) in the cytosol. Lysophospholipase L1 (2-acylglycerophosphoethanolamine, n-C16:0) (EC 3.1.1.5), encoded by (CDF6503_RS0117395 or WP_077716994.1 or CDF6503_RS0109045) or CDF6503_RS0110570.
- 1-Acyl-sn-glycero-3-phosphoethanolamine (n-C16:1) + H2O => sn-Glycero-3-phosphoethanolamine + H+ + Hexadecenoate (n-C16:1) in the cytosol. Lysophospholipase L1 (2-acylglycerophosphoethanolamine, n-C16:1) (EC 3.1.1.5), encoded by (WP_077716994.1 or CDF6503_RS0117395 or CDF6503_RS0109045) or CDF6503_RS0110570.
- 1-Acyl-sn-glycero-3-phosphoethanolamine (n-C18:0) + H2O => sn-Glycero-3-phosphoethanolamine + H+ + octadecanoate (n-C18:0) in the cytosol. Lysophospholipase L1 (2-acylglycerophosphoethanolamine, n-C18:0) (EC 3.1.1.5), encoded by (CDF6503_RS0109045 or WP_077716994.1 or CDF6503_RS0117395) or CDF6503_RS0110570.
- 1-Acyl-sn-glycero-3-phosphoethanolamine (n-C18:1) + H2O => sn-Glycero-3-phosphoethanolamine + H+ + octadecenoate (n-C18:1) in the cytosol. Lysophospholipase L1 (2-acylglycerophosphoethanolamine, n-C18:1) (EC 3.1.1.5), encoded by (CDF6503_RS0117395 or WP_077716994.1 or CDF6503_RS0109045) or CDF6503_RS0110570.
- 1-Acyl-sn-glycero-3-phosphoglycerol (n-C12:0) + H2O => laurate + Glycerophosphoglycerol + H+ in the cytosol. Lysophospholipase L1 (2-acylglycerophosphoglycerol, n-C12:0) (EC 3.1.1.5), encoded by (WP_077716994.1 or CDF6503_RS0117395 or CDF6503_RS0109045) or CDF6503_RS0110570.
- Glycerophosphoglycerol + H2O => Glycerol 3-phosphate + Glycerol + H+ in the cytosol. Glycerophosphodiester phosphodiesterase (Glycerophosphoglycerol) (EC 3.1.4.46), encoded by CDF6503_RS0114050 or CDF6503_RS0100840.
- 1-Acyl-sn-glycero-3-phosphoglycerol (n-C14:0) + H2O => Glycerophosphoglycerol + H+ + tetradecanoate (n-C14:0) in the cytosol. Lysophospholipase L1 (2-acylglycerophosphoglycerol, n-C14:0) (EC 3.1.1.5), encoded by (WP_077716994.1 or CDF6503_RS0117395 or CDF6503_RS0109045) or CDF6503_RS0110570.
- 1-Acyl-sn-glycero-3-phosphoglycerol (n-C14:1) + H2O => Glycerophosphoglycerol + H+ + tetradecenoate (n-C14:1) in the cytosol. Lysophospholipase L1 (2-acylglycerophosphoglycerol, n-C14:1) (EC 3.1.1.5), encoded by (CDF6503_RS0109045 or CDF6503_RS0117395 or WP_077716994.1) or CDF6503_RS0110570.
- 1-Acyl-sn-glycero-3-phosphoglycerol (n-C16:0) + H2O => Glycerophosphoglycerol + H+ + Hexadecanoate (n-C16:0) in the cytosol. Lysophospholipase L1 (2-acylglycerophosphoglycerol, n-C16:0) (EC 3.1.1.5), encoded by (CDF6503_RS0117395 or WP_077716994.1 or CDF6503_RS0109045) or CDF6503_RS0110570.
- 1-Acyl-sn-glycero-3-phosphoglycerol (n-C16:1) + H2O => Glycerophosphoglycerol + H+ + Hexadecenoate (n-C16:1) in the cytosol. Lysophospholipase L1 (2-acylglycerophosphoglycerol, n-C16:1) (EC 3.1.1.5), encoded by (CDF6503_RS0109045 or CDF6503_RS0117395 or WP_077716994.1) or CDF6503_RS0110570.
- 1-Acyl-sn-glycero-3-phosphoglycerol (n-C18:0) + H2O => Glycerophosphoglycerol + H+ + octadecanoate (n-C18:0) in the cytosol. Lysophospholipase L1 (2-acylglycerophosphoglycerol, n-C18:0) (EC 3.1.1.5), encoded by (CDF6503_RS0117395 or WP_077716994.1 or CDF6503_RS0109045) or CDF6503_RS0110570.
- 1-Acyl-sn-glycero-3-phosphoglycerol (n-C18:1) + H2O => Glycerophosphoglycerol + H+ + octadecenoate (n-C18:1) in the cytosol. Lysophospholipase L1 (2-acylglycerophosphoglycerol, n-C18:1) (EC 3.1.1.5), encoded by (CDF6503_RS0109045 or CDF6503_RS0117395 or WP_077716994.1) or CDF6503_RS0110570.
- 2-dodecanoyl-sn-glycerol 3-phosphate + H2O => laurate + Glycerol 3-phosphate + 2 H+ in the cytosol. Lysophospholipase L2 (2-acylglycerophosphotidate, n-C12:0) (EC 3.1.1.5), encoded by (CDF6503_RS0109045 or CDF6503_RS0117395 or WP_077716994.1) or CDF6503_RS0110570.
- 2-tetradecanoyl-sn-glycerol 3-phosphate + H2O => Glycerol 3-phosphate + 2 H+ + tetradecanoate (n-C14:0) in the cytosol. Lysophospholipase L2 (2-acylglycerophosphotidate, n-C14:0) (EC 3.1.1.5), encoded by (WP_077716994.1 or CDF6503_RS0117395 or CDF6503_RS0109045) or CDF6503_RS0110570.
- 2-tetradec-7-enoyl-sn-glycerol 3-phosphate + H2O => Glycerol 3-phosphate + 2 H+ + tetradecenoate (n-C14:1) in the cytosol. Lysophospholipase L2 (2-acylglycerophosphotidate, n-C14:1) (EC 3.1.1.5), encoded by (CDF6503_RS0109045 or CDF6503_RS0117395 or WP_077716994.1) or CDF6503_RS0110570.
- 2-hexadecanoyl-sn-glycerol 3-phosphate + H2O => Glycerol 3-phosphate + 2 H+ + Hexadecanoate (n-C16:0) in the cytosol. Lysophospholipase L2 (2-acylglycerophosphotidate, n-C16:0) (EC 3.1.1.5), encoded by (CDF6503_RS0109045 or WP_077716994.1 or CDF6503_RS0117395) or CDF6503_RS0110570.
- 2-hexadec-9-enoyl-sn-glycerol 3-phosphate + H2O => Glycerol 3-phosphate + 2 H+ + Hexadecenoate (n-C16:1) in the cytosol. Lysophospholipase L2 (2-acylglycerophosphotidate, n-C16:1) (EC 3.1.1.5), encoded by (WP_077716994.1 or CDF6503_RS0117395 or CDF6503_RS0109045) or CDF6503_RS0110570.
- 2-octadecanoyl-sn-glycerol 3-phosphate + H2O => Glycerol 3-phosphate + 2 H+ + octadecanoate (n-C18:0) in the cytosol. Lysophospholipase L2 (2-acylglycerophosphotidate, n-C18:0) (EC 3.1.1.5), encoded by (CDF6503_RS0109045 or WP_077716994.1 or CDF6503_RS0117395) or CDF6503_RS0110570.
- 2-octadec-11-enoyl-sn-glycerol 3-phosphate + H2O => Glycerol 3-phosphate + 2 H+ + octadecenoate (n-C18:1) in the cytosol. Lysophospholipase L2 (2-acylglycerophosphotidate, n-C18:1) (EC 3.1.1.5), encoded by (CDF6503_RS0109045 or CDF6503_RS0117395 or WP_077716994.1) or CDF6503_RS0110570.
- 2-Acyl-sn-glycero-3-phosphoethanolamine (n-C12:0) + H2O => laurate + sn-Glycero-3-phosphoethanolamine + H+ in the cytosol. Lysophospholipase L2 (2-acylglycerophosphoethanolamine, n-C12:0) (EC 3.1.1.5), encoded by (CDF6503_RS0117395 or WP_077716994.1 or CDF6503_RS0109045) or CDF6503_RS0110570.
- 2-Acyl-sn-glycero-3-phosphoethanolamine (n-C14:0) + H2O => sn-Glycero-3-phosphoethanolamine + H+ + tetradecanoate (n-C14:0) in the cytosol. Lysophospholipase L2 (2-acylglycerophosphoethanolamine, n-C14:0) (EC 3.1.1.5), encoded by (WP_077716994.1 or CDF6503_RS0117395 or CDF6503_RS0109045) or CDF6503_RS0110570.
- 2-Acyl-sn-glycero-3-phosphoethanolamine (n-C14:1) + H2O => sn-Glycero-3-phosphoethanolamine + H+ + tetradecenoate (n-C14:1) in the cytosol. Lysophospholipase L2 (2-acylglycerophosphoethanolamine, n-C14:1) (EC 3.1.1.5), encoded by (CDF6503_RS0109045 or WP_077716994.1 or CDF6503_RS0117395) or CDF6503_RS0110570.
- 2-Acyl-sn-glycero-3-phosphoethanolamine (n-C16:0) + H2O => sn-Glycero-3-phosphoethanolamine + H+ + Hexadecanoate (n-C16:0) in the cytosol. Lysophospholipase L2 (2-acylglycerophosphoethanolamine, n-C16:0) (EC 3.1.1.5), encoded by (CDF6503_RS0109045 or WP_077716994.1 or CDF6503_RS0117395) or CDF6503_RS0110570.
- 2-Acyl-sn-glycero-3-phosphoethanolamine (n-C16:1) + H2O => sn-Glycero-3-phosphoethanolamine + H+ + Hexadecenoate (n-C16:1) in the cytosol. Lysophospholipase L2 (2-acylglycerophosphoethanolamine, n-C16:1) (EC 3.1.1.5), encoded by (CDF6503_RS0109045 or CDF6503_RS0117395 or WP_077716994.1) or CDF6503_RS0110570.
- 2-Acyl-sn-glycero-3-phosphoethanolamine (n-C18:0) + H2O => sn-Glycero-3-phosphoethanolamine + H+ + octadecanoate (n-C18:0) in the cytosol. Lysophospholipase L2 (2-acylglycerophosphoethanolamine, n-C18:0) (EC 3.1.1.5), encoded by (WP_077716994.1 or CDF6503_RS0117395 or CDF6503_RS0109045) or CDF6503_RS0110570.
- 2-Acyl-sn-glycero-3-phosphoethanolamine (n-C18:1) + H2O => sn-Glycero-3-phosphoethanolamine + H+ + octadecenoate (n-C18:1) in the cytosol. Lysophospholipase L2 (2-acylglycerophosphoethanolamine, n-C18:1) (EC 3.1.1.5), encoded by (CDF6503_RS0109045 or WP_077716994.1 or CDF6503_RS0117395) or CDF6503_RS0110570.
- 2-Acyl-sn-glycero-3-phosphoglycerol (n-C12:0) + H2O => laurate + Glycerophosphoglycerol + H+ in the cytosol. Lysophospholipase L2 (2-acylglycerophosphoglycerol, n-C12:0) (EC 3.1.1.5), encoded by (CDF6503_RS0109045 or WP_077716994.1 or CDF6503_RS0117395) or CDF6503_RS0110570.
- 2-Acyl-sn-glycero-3-phosphoglycerol (n-C14:0) + H2O => Glycerophosphoglycerol + H+ + tetradecanoate (n-C14:0) in the cytosol. Lysophospholipase L2 (2-acylglycerophosphoglycerol, n-C14:0) (EC 3.1.1.5), encoded by (CDF6503_RS0109045 or CDF6503_RS0117395 or WP_077716994.1) or CDF6503_RS0110570.
- 2-Acyl-sn-glycero-3-phosphoglycerol (n-C14:1) + H2O => Glycerophosphoglycerol + H+ + tetradecenoate (n-C14:1) in the cytosol. Lysophospholipase L2 (2-acylglycerophosphoglycerol, n-C14:1) (EC 3.1.1.5), encoded by (CDF6503_RS0117395 or WP_077716994.1 or CDF6503_RS0109045) or CDF6503_RS0110570.
- 2-Acyl-sn-glycero-3-phosphoglycerol (n-C16:0) + H2O => Glycerophosphoglycerol + H+ + Hexadecanoate (n-C16:0) in the cytosol. Lysophospholipase L2 (2-acylglycerophosphoglycerol, n-C16:0) (EC 3.1.1.5), encoded by (CDF6503_RS0109045 or WP_077716994.1 or CDF6503_RS0117395) or CDF6503_RS0110570.
- 2-Acyl-sn-glycero-3-phosphoglycerol (n-C16:1) + H2O => Glycerophosphoglycerol + H+ + Hexadecenoate (n-C16:1) in the cytosol. Lysophospholipase L2 (2-acylglycerophosphoglycerol, n-C16:1) (EC 3.1.1.5), encoded by (CDF6503_RS0109045 or WP_077716994.1 or CDF6503_RS0117395) or CDF6503_RS0110570.
- 2-Acyl-sn-glycero-3-phosphoglycerol (n-C18:0) + H2O => Glycerophosphoglycerol + H+ + octadecanoate (n-C18:0) in the cytosol. Lysophospholipase L2 (2-acylglycerophosphoglycerol, n-C18:0) (EC 3.1.1.5), encoded by (WP_077716994.1 or CDF6503_RS0117395 or CDF6503_RS0109045) or CDF6503_RS0110570.
- 2-Acyl-sn-glycero-3-phosphoglycerol (n-C18:1) + H2O => Glycerophosphoglycerol + H+ + octadecenoate (n-C18:1) in the cytosol. Lysophospholipase L2 (2-acylglycerophosphoglycerol, n-C18:1) (EC 3.1.1.5), encoded by (CDF6503_RS0109045 or CDF6503_RS0117395 or WP_077716994.1) or CDF6503_RS0110570.
- CTP + O-phosphonatoethanaminium(1-) + H+ => CDP-ethanolamine(1-) + Diphosphate in the cytosol. Phosphoethanolamine Cytidyltransferase (EC 2.7.7.14), encoded by CDF6503_RS0109450.
- 1-alkyl 2-acylglycerol + CDP-ethanolamine(1-) + H+ => 1-alkyl 2-acylglycerol 3-phosphoethanolamine + CMP + H2O in the cytosol. Alkyl Acylglycerol Phosphoethanolamine Transferase, encoded by mraY [WP_003427000.1] or CDF6503_RS0101015.
- S-Adenosyl-L-methionine + O-phosphonatoethanaminium(1-) <=> N-methylethanolaminium phosphate(1-) + S-Adenosyl-L-homocysteine + H+ in the cytosol. S-Adenosyl-L-Methionine:Ethanolamine-Phosphate N-Methyltransferase (EC 2.1.1.103), encoded by WP_038810290.1.
- N-methylethanolaminium phosphate(1-) + CTP + H+ <=> CDP-N-methylethanolamine + Diphosphate in the cytosol. CTP:N-methylethanolamine-phosphate cytidylyltransferase, encoded by CDF6503_RS0104760 or WP_038810466.1.

Subsystem: Glycerophospholipid metabolism